benzoyl-CoA biosynthesis in Stanieria cyanosphaera
Subsystem of Stanieria-Cyanosphaera (paromita98/RECONSTRUCTION-OF-GENOME-SCALE-METABOLIC-MODEL), a genome-scale metabolic model of Stanieria cyanosphaera. It holds 39 reactions.

- CoA + 3-Oxoadipyl-CoA → Acetyl-CoA + Succinyl-CoA in the cytosol. Succinyl-CoA:acetyl-CoA C-acyltransferase (EC 2.3.1.9, 2.3.1.16), no gene assigned. KEGG R00829; MetaNetX MNXR94967.
- Acetyl-CoA + Propionyl-CoA ⇌ CoA + 2-Methylacetoacetyl-CoA in the cytosol. acetyl-CoA:propanoyl-CoA 2-C-acetyltransferase (EC 2.3.1.9, 2.3.1.16), no gene assigned. KEGG R00927; MetaNetX MNXR95195.
- Acetyl-CoA + Butyryl-CoA ⇌ CoA + 3-Oxohexanoyl-CoA in the cytosol. butanoyl-CoA:acetyl-CoA C-butanoyltransferase (EC 2.3.1.9, 2.3.1.16), no gene assigned. KEGG R01177; MetaNetX MNXR95196.
- NAD + (S)-Hydroxyhexanoyl-CoA ⇌ H+ + NADH + 3-Oxohexanoyl-CoA in the cytosol. (S)-Hydroxyhexanoyl-CoA:NAD+ oxidoreductase (EC 1.1.1.35), no gene assigned. KEGG R04748; MetaNetX MNXR100543.
- Acetyl-CoA + Octanoyl-CoA ⇌ CoA + 3-Oxodecanoyl-CoA in the cytosol. Octanoyl-CoA:acetyl-CoA C-acyltransferase (EC 2.3.1.9, 2.3.1.16), no gene assigned. KEGG R03778; MetaNetX MNXR95198.
- NAD + (S)-Hydroxydecanoyl-CoA ⇌ H+ + NADH + 3-Oxodecanoyl-CoA in the cytosol. (S)-Hydroxydecanoyl-CoA:NAD+ oxidoreductase (EC 1.1.1.35), no gene assigned. KEGG R04743; MetaNetX MNXR100545.
- Acetyl-CoA + Myristoyl-CoA ⇌ CoA + 3-Oxopalmitoyl-CoA in the cytosol. myristoyl-CoA:acetylCoA C-myristoyltransferase (EC 2.3.1.9, 2.3.1.16), no gene assigned. KEGG R03991; MetaNetX MNXR95203.
- NAD + (S)-3-Hydroxyhexadecanoyl-CoA ⇌ H+ + NADH + 3-Oxopalmitoyl-CoA in the cytosol. (S)-3-Hydroxyhexadecanoyl-CoA:NAD+ oxidoreductase (EC 1.1.1.35), no gene assigned. KEGG R04737; MetaNetX MNXR100548.
- Acetyl-CoA + Decanoyl-CoA ⇌ CoA + 3-Oxododecanoyl-CoA in the cytosol. Decanoyl-CoA:acetyl-CoA C-acyltransferase (EC 2.3.1.9, 2.3.1.16), no gene assigned. KEGG R04742; MetaNetX MNXR95200.
- NAD + (S)-3-Hydroxydodecanoyl-CoA ⇌ H+ + NADH + 3-Oxododecanoyl-CoA in the cytosol. (S)-3-Hydroxydodecanoyl-CoA:NAD+ oxidoreductase (EC 1.1.1.35), no gene assigned. KEGG R04741; MetaNetX MNXR100546.
- Acetyl-CoA + Hexanoyl-CoA ⇌ CoA + 3-Oxooctanoyl-CoA in the cytosol. Hexanoyl-CoA:acetyl-CoA C-acyltransferase (EC 2.3.1.9, 2.3.1.16), no gene assigned. KEGG R04747; MetaNetX MNXR109092.
- NAD + (S)-Hydroxyoctanoyl-CoA ⇌ H+ + NADH + 3-Oxooctanoyl-CoA in the cytosol. (S)-Hydroxyoctanoyl-CoA:NAD+ oxidoreductase (EC 1.1.1.35), no gene assigned. KEGG R04745; MetaNetX MNXR100544.
- CoA + Benzoyl acetyl-CoA ⇌ H+ + Acetyl-CoA + Benzoyl-CoA in the cytosol. rxn03796 (EC 2.3.1.9, 2.3.1.16), no gene assigned. KEGG R05506; MetaNetX MNXR109642.
- Acetyl-CoA + Acyl-CoA ⇌ CoA + 3-Oxoacyl-CoA in the cytosol. Acyl-CoA:acetyl-CoA C-acyltransferase (EC 2.3.1.9, 2.3.1.16), no gene assigned. KEGG R00391; MetaNetX MNXR100928.
- NAD + (S)-3-Hydroxyacyl-CoA ⇌ H+ + NADH + 3-Oxoacyl-CoA in the cytosol. (3S)-3-Hydroxyacyl-CoA:NAD+ oxidoreductase (EC 1.1.1.35), no gene assigned. KEGG R01778; MetaNetX MNXR100551.
- Acetyl-CoA + Lauroyl-CoA ⇌ CoA + 3-Oxotetradecanoyl-CoA in the cytosol. Lauroyl-CoA:acetyl-CoA C-acyltransferase (EC 2.3.1.9, 2.3.1.16), no gene assigned. KEGG R03858; MetaNetX MNXR95201.
- H+ + NADH + 3-Oxotetradecanoyl-CoA → NAD + (S)-3-Hydroxytetradecanoyl-CoA in the cytosol. (S)-3-Hydroxytetradecanoyl-CoA:NAD+ oxidoreductase (EC 1.1.1.35), no gene assigned. KEGG R04739; MetaNetX MNXR100547.
- Acetyl-CoA + OPC6-CoA ⇌ CoA + 3-Oxo-OPC8-CoA in the cytosol. rxn07681 (EC 2.3.1.9, 2.3.1.16), no gene assigned. KEGG R07891; MetaNetX MNXR111474.
- NAD + 3-Hydroxy-OPC8-CoA ⇌ H+ + NADH + 3-Oxo-OPC8-CoA in the cytosol. rxn07680 (EC 1.1.1.35), no gene assigned. KEGG R07890; MetaNetX MNXR111473.
- Acetyl-CoA + OPC4-CoA ⇌ CoA + 3-Oxo-OPC6-CoA in the cytosol. rxn07685 (EC 2.3.1.9, 2.3.1.16), no gene assigned. KEGG R07895; MetaNetX MNXR111478.
- NAD + 3-Hydroxy-OPC6-CoA ⇌ H+ + NADH + 3-Oxo-OPC6-CoA in the cytosol. rxn07684 (EC 1.1.1.35), no gene assigned. KEGG R07894; MetaNetX MNXR111477.
- Acetyl-CoA + (+)-7-Isojasmonic acid CoA ⇌ CoA + 3-Oxo-OPC4-CoA in the cytosol. rxn07689 (EC 2.3.1.9, 2.3.1.16), no gene assigned. KEGG R07899; MetaNetX MNXR111482.
- NAD + 3-Hydroxy-OPC4-CoA ⇌ H+ + NADH + 3-Oxo-OPC4-CoA in the cytosol. rxn07688 (EC 1.1.1.35), no gene assigned. KEGG R07898; MetaNetX MNXR111481.
- Acetyl-CoA + (4Z,7Z,10Z,13Z,16Z,19Z)-Docosahexaenoyl-CoA ⇌ CoA + (6Z,9Z,12Z,15Z,18Z,21Z)-3-Oxotetracosahexa-6,9,12,15,18,21-enoyl-CoA in the cytosol. rxn07727 (EC 2.3.1.9, 2.3.1.16), no gene assigned. KEGG R07937; MetaNetX MNXR111520.
- Acetyl-CoA + (4Z,7Z,10Z,13Z,16Z)-Docosapentaenoyl-CoA ⇌ CoA + (6Z,9Z,12Z,15Z,18Z)-3-Oxotetracosapenta-6,9,12,15,18-enoyl-CoA in the cytosol. rxn07743 (EC 2.3.1.9, 2.3.1.16), no gene assigned. KEGG R07953; MetaNetX MNXR111536.
- CoA + 7-Methyl-3-oxo-6-octenoyl-CoA ⇌ Acetyl-CoA + 5-Methylhex-4-enoyl-CoA in the cytosol. 7-methyl-3-oxo-6-octenoyl-CoA:acetyl-CoA C-acyltransferase (EC 2.3.1.9, 2.3.1.16), no gene assigned. KEGG R08091; MetaNetX MNXR111670.
- CoA + 5-Methyl-3-oxo-4-hexenoyl-CoA ⇌ H+ + Acetyl-CoA + Dimethylacryloyl-CoA in the cytosol. 3-methylcrotonyl-CoA:acetyl-CoA C-acyltransferase (EC 2.3.1.9, 2.3.1.16), no gene assigned. KEGG R08095; MetaNetX MNXR111674.
- NAD + (S)-3-Hydroxybutyryl-CoA ⇌ H+ + NADH + Acetoacetyl-CoA in the cytosol. (S)-3-Hydroxybutanoyl-CoA:NAD+ oxidoreductase (EC 1.1.1.35), no gene assigned. KEGG R01975; MetaNetX MNXR100541.
- 3-Hydroxypropanoyl-CoA ⇌ H2O + Acrylyl-CoA in the cytosol. 3-Hydroxypropionyl-CoA hydro-lyase (EC 4.2.1.116), no gene assigned. KEGG R03045; MetaNetX MNXR100691.
- NAD + 3alpha,7alpha,24-Trihydroxy-5beta-cholestanoyl-CoA ⇌ H+ + NADH + 3alpha,7alpha-Dihydroxy-5beta-24-oxocholestanoyl-CoA in the cytosol. 3alpha,7alpha,24-trihydroxy-5beta-cholestanoyl-CoA:NAD+ oxidoreductase (EC 1.1.1.35), no gene assigned. KEGG R04810; MetaNetX MNXR109134.
- CoA + 3alpha,7alpha-Dihydroxy-5beta-24-oxocholestanoyl-CoA → Propionyl-CoA + Chenodeoxyglycocholoyl-CoA in the cytosol. acetyl-CoA C-acyltransferase, putative / 3-ketoacyl-CoA thiolase, putative (EC 2.3.1.9, 2.3.1.16), no gene assigned.
- NAD + 3alpha,7alpha,12alpha,24-Tetrahydroxy-5beta-cholestanoyl-CoA ⇌ H+ + NADH + 3alpha,7alpha,12alpha-Trihydroxy-5beta-24-oxocholestanoyl-CoA in the cytosol. 3alpha,7alpha,12alpha,24-tetrahydroxy-5beta-cholestanoyl-CoA:NAD+ oxidoreductase (EC 1.1.1.35), no gene assigned. KEGG R04812; MetaNetX MNXR109136.
- NAD + (24R,25R)-3alpha,7alpha,12alpha,24-Tetrahydroxy-5beta-cholestan-26- oyl-CoA ⇌ H+ + NADH + 3alpha,7alpha,12alpha-Trihydroxy-5beta-24-oxocholestanoyl-CoA in the cytosol. 3alpha,7alpha,12alpha,24-tetrahydroxy-5beta-cholestanoyl-CoA:NAD+ oxidoreductase (EC 1.1.1.35), no gene assigned.
- NAD + (Hydroxymethylphenyl)succinyl-CoA ⇌ H+ + NADH + Benzoylsuccinyl-CoA in the cytosol. (3S)-3-Hydroxyacyl-CoA:NAD+ oxidoreductase (EC 1.1.1.35), no gene assigned. KEGG R05575; MetaNetX MNXR109693.
- H+ + NADH + 3-Oxoadipyl-CoA → NAD + (3S)-3-Hydroxyadipyl-CoA in the cytosol. (S)-3-hydroxyacyl-CoA:NAD+ oxidoreductase (EC 1.1.1.35), no gene assigned. KEGG R06941; MetaNetX MNXR100555.
- NAD + 3-Hydroxy-5-methylhex-4-enoyl-CoA ⇌ H+ + NADH + 5-Methyl-3-oxo-4-hexenoyl-CoA in the cytosol. 3-hydroxy-5-methylhex-4-enoyl-CoA:NAD+ oxidoreductase (EC 1.1.1.35), no gene assigned. KEGG R08094; MetaNetX MNXR111673.
- NAD + (S)-3-Hydroxyoctadecanoyl-CoA → H+ + NADH + 3-Oxostearoyl-CoA in the cytosol. 3-hydroxyacyl-CoA dehydrogenase (3-oxooctadecanoyl-CoA) (EC 1.1.1.35), no gene assigned.
- CoA + 3-Oxostearoyl-CoA → H+ + Acetyl-CoA + Palmitoyl-CoA in the cytosol. 3-ketoacyl-CoA thiolase (EC 2.3.1.9, 2.3.1.16), no gene assigned.
- NAD + (2R)-3-hydroxy-2-methylpropanoate ⇌ H+ + NADH + (2S)-2-methyl-3-oxopropanoate in the cytosol. 3-Hydroxy-2-methylpropanoate:NAD+ oxidoreductase (EC 1.1.1.31), no gene assigned.